EMBL GEMs Thiobacimonas profunda JLT2016: TCA cycle
Organism: Thiobacimonas profunda JLT2016
3 reactions and 5 genes.
The model file names no subsystems; reactions are grouped by the subsystem or pathway that their identifiers have in BiGG, VMH, KEGG or MetaCyc, so a group may be only a fragment of its pathway.

reaction | equation | compartment | EC | gene rule | PMID
Pyruvate carboxylase | ATP + Bicarbonate + Pyruvate → ADP + H+ + Oxaloacetate + Phosphate | cytosol | 6.4.1.1 | WP_017467154.1 | -
Pyruvate dehydrogenase (dihydrolipoamide dehydrogenase) reversible | NAD+ + Dihydrolipoamide → H+ + NADH + Lipoamide | cytosol | 1.8.1.4 | WP_017468689.1 or WP_076623374.1 or WP_076625058.1 | -
Oxoglutarate dehydrogenase (lipoamide) | 2-Oxoglutarate + H+ + Lipoamide ⇌ CO2 + S Succinyldihydrolipoamide | cytosol | 1.2.4.2 | WP_076622458.1 | -

Genes: WP_076622458.1, WP_017467154.1, WP_017468689.1, WP_076623374.1, WP_076625058.1